Exchange in an organism or community that the file does not name (part 5 of 9)
Subsystem of Model Exported from COBRA Toolbox (llvdrhau/Alquimia_Biorefinery_design_and_optimisation), a genome-scale metabolic model of an organism or community that the file does not name. It holds 1301 reactions and 810 genes.

559. Coproporphyrinogen:oxygen oxidoreductase(decarboxylating) (rxn02303_c0), EC 1.3.3.3
   O2 + 2 H+ + CoproporphyrinogenIII <-> 2 H2O + 2 CO2 + ProtoporphyrinogenIX  (cytoplasm)
   Genes: Propionibacterium_acidipropionici_55737.CDS.186

560. S-Adenosyl-L-methionine:L-homocysteine S-methyltransferase (rxn00452_c0), EC 2.1.1.10
   S-Adenosyl-L-methionine + Homocysteine -> S-Adenosyl-homocysteine + L-Methionine + H+  (cytoplasm)
   Genes: Propionibacterium_acidipropionici_55737.CDS.1596

561. Hydroxymethylpyrimidine phosphate synthase ThiC (EC 4.1.99.17) (rxnnew39_c0)
   S-Adenosyl-L-methionine + AIR -> Formate + L-Methionine + 2 H+ + CO + 4-Amino-5-phosphomethyl-2-methylpyrimidine + 5'-Deoxyadenosine  (cytoplasm)
   Genes: Propionibacterium_acidipropionici_55737.CDS.2014

562. CO transporter via diffusion (rxn10480_c0)
   CO (S_cpd00204_c0) <-> CO (S_cpd00204_ext)  (cytoplasm)
   Genes: Transporters_added_without_gene_assignment

563. ATP:4-amino-5-hydroxymethyl-2-methylpyrimidine 5-phosphotransferase (rxn02484_c0), EC 2.7.1.49
   ATP + Toxopyrimidine <-> ADP + 4-Amino-5-phosphomethyl-2-methylpyrimidine  (cytoplasm)
   Genes: Propionibacterium_acidipropionici_55737.CDS.1106 or Propionibacterium_acidipropionici_55737.CDS.2399

564. ATP:4-amino-2-methyl-5-phosphomethylpyrimidine phosphotransferase (rxn03108_c0), EC 2.7.4.7
   ATP + 4-Amino-5-phosphomethyl-2-methylpyrimidine <-> ADP + 4-Amino-2-methyl-5-diphosphomethylpyrimidine  (cytoplasm)
   Genes: Propionibacterium_acidipropionici_55737.CDS.1106 or Propionibacterium_acidipropionici_55737.CDS.2399

565. 2-Methyl-4-amino-5-hydroxymethylpyrimidine-diphosphate:4-methyl-5- (rxn02305_c0), EC 2.5.1.3
   H+ + 4-Methyl-5-2-phosphoethyl-thiazole + 4-Amino-2-methyl-5-diphosphomethylpyrimidine -> PPi + Thiamine phosphate  (cytoplasm)
   Genes: Propionibacterium_acidipropionici_55737.CDS.2400

566. rxn04674 (rxn04674_c0), EC 2.1.1.163
   S-Adenosyl-L-methionine + Demethylphylloquinone -> S-Adenosyl-homocysteine + H+ + Vitamin K1  (cytoplasm)
   Genes: Propionibacterium_acidipropionici_55737.CDS.1325

567. S-aminomethyldihydrolipoylprotein:(6S)-tetrahydrofolate (rxn06600_c0), EC 2.1.2.10
   Tetrahydrofolate + S-Aminomethyldihydrolipoylprotein -> NH3 + 5-10-Methylenetetrahydrofolate + Dihydrolipolprotein  (cytoplasm)
   Genes: (Propionibacterium_acidipropionici_55737.CDS.3408 or Propionibacterium_acidipropionici_55737.CDS.605) and Propionibacterium_acidipropionici_55737.CDS.3409

568. 5,10-Methylenetetrahydrofolate:dUMP C-methyltransferase (rxn01520_c0), EC 2.1.1.45
   5-10-Methylenetetrahydrofolate + dUMP -> dTMP + Dihydrofolate  (cytoplasm)
   Genes: Propionibacterium_acidipropionici_55737.CDS.1064

569. ATP:dTMP phosphotransferase (rxn01513_c0), EC 2.7.4.12, 2.7.4.13, 2.7.4.9
   ATP + dTMP <-> ADP + dTDP  (cytoplasm)
   Genes: Propionibacterium_acidipropionici_55737.CDS.1558

570. NAD kinase (dTTP) (rxn10060_c0), EC 2.7.1.23
   NAD + TTP <-> NADP + dTDP  (cytoplasm)
   Genes: Propionibacterium_acidipropionici_55737.CDS.238

571. ATP:nucleoside-diphosphate phosphatransferase (rxn01512_c0), EC 2.7.4.6
   ATP + dTDP <-> ADP + TTP  (cytoplasm)
   Genes: Propionibacterium_acidipropionici_55737.CDS.3463

572. dTTP:alpha-D-glucose-1-phosphate thymidylyltransferase (rxn01675_c0), EC 2.7.7.24
   Glucose-1-phosphate + TTP -> PPi + dTDPglucose  (cytoplasm)
   Genes: Propionibacterium_acidipropionici_55737.CDS.2657

573. dTDPglucose 4,6-hydro-lyase (rxn01997_c0), EC 4.2.1.46
   dTDPglucose -> H2O + dTDP-4-oxo-6-deoxy-D-glucose  (cytoplasm)
   Genes: Propionibacterium_acidipropionici_55737.CDS.2656

574. dTDP-4-dehydro-6-deoxy-D-glucose 3,5-epimerase (rxn02000_c0), EC 5.1.3.13
   dTDP-4-oxo-6-deoxy-D-glucose <-> dTDP-4-oxo-L-rhamnose  (cytoplasm)
   Genes: Propionibacterium_acidipropionici_55737.CDS.2655

575. dTDP-6-deoxy-L-mannose:NADP+ 4-oxidoreductase (rxn02003_c0), EC 1.1.1.133
   NADP + dTDP-rhamnose <-> NADPH + H+ + dTDP-4-oxo-L-rhamnose  (cytoplasm)
   Genes: Propionibacterium_acidipropionici_55737.CDS.2655

576. Thymidylate 5'-phosphohydrolase (rxn01145_c0), EC 3.1.3.35, 3.1.3.5
   H2O + dTMP -> Phosphate + H+ + Thymidine  (cytoplasm)
   Genes: Propionibacterium_acidipropionici_55737.CDS.1873

577. Thymidine:orthophosphate deoxyribosyltransferase (rxn01146_c0), EC 2.4.2.2, 2.4.2.4
   Phosphate + H+ + Thymidine <-> Thymine + deoxyribose-1-phosphate  (cytoplasm)
   Genes: Propionibacterium_acidipropionici_55737.CDS.268

578. deoxyuridine:orthophosphate 2-deoxy-D-ribosyltransferase (rxn01799_c0), EC 2.4.2.1, 2.4.2.23, 2.4.2.3
   Phosphate + H+ + Deoxyuridine <-> Uracil + deoxyribose-1-phosphate  (cytoplasm)
   Genes: Propionibacterium_acidipropionici_55737.CDS.1111

579. UMP:pyrophosphate phosphoribosyltransferase (rxn00711_c0), EC 2.4.2.9
   Uracil + PRPP -> PPi + UMP  (cytoplasm)
   Genes: Propionibacterium_acidipropionici_55737.CDS.759 or Propionibacterium_acidipropionici_55737.CDS.1747

580. Uracil ion-coupled transport (rxn05197_c0), EC 2.A.40.-.-
   H+ (S_cpd00067_ext) + Uracil (S_cpd00092_ext) <-> H+ (S_cpd00067_c0) + Uracil (S_cpd00092_c0)  (cytoplasm)
   Genes: Propionibacterium_acidipropionici_55737.CDS.3152 or Propionibacterium_acidipropionici_55737.CDS.3276

581. 5,10-methylenetetrahydrofolate:NADP+ oxidoreductase (rxn00907_c0), EC 1.5.1.5
   NADP + 5-10-Methylenetetrahydrofolate <-> NADPH + 5-10-Methenyltetrahydrofolate  (cytoplasm)
   Genes: Propionibacterium_acidipropionici_55737.CDS.1141

582. 5-methyltetrahydrofolate:NAD+ oxidoreductase (rxn04954_c0), EC 1.5.1.20
   NAD + 5-Methyltetrahydrofolate <-> NADH + H+ + 5-10-Methylenetetrahydrofolate  (cytoplasm)
   Genes: Propionibacterium_acidipropionici_55737.CDS.TIM2

583. 5-methyltetrahydrofolate:NADP+ oxidoreductase (rxn00910_c0), EC 1.5.1.20
   NADP + 5-Methyltetrahydrofolate <-> NADPH + H+ + 5-10-Methylenetetrahydrofolate  (cytoplasm)
   Genes: Propionibacterium_acidipropionici_55737.CDS.TIM2

584. dihydrolipoylprotein:NAD+ oxidoreductase (rxn06493_c0), EC 1.8.1.4
   NAD + Dihydrolipolprotein <-> NADH + H+ + Lipoylprotein  (cytoplasm)
   Genes: Propionibacterium_acidipropionici_55737.CDS.1110 or Propionibacterium_acidipropionici_55737.CDS.3408 or Propionibacterium_acidipropionici_55737.CDS.605

585. glycine:lipoylprotein oxidoreductase (decarboxylating and (rxn06377_c0), EC 1.4.4.2
   Glycine + H+ + Lipoylprotein -> CO2 + S-Aminomethyldihydrolipoylprotein  (cytoplasm)
   Genes: Propionibacterium_acidipropionici_55737.CDS.3407

586. Homocysteine transport (rxnnew80_c0)
   Homocysteine (S_cpd00135_c0) <-> Homocysteine (S_cpd00135_ext)  (cytoplasm)
   Genes: Transporters_added_without_gene_assignment

587. O-Succinyl-L-homoserine succinate-lyase (adding cysteine) (rxn05957_c0), EC 2.5.1.-, 2.5.1.48
   H2S + O-Succinyl-L-homoserine -> Succinate + H+ + Homocysteine  (cytoplasm)
   Genes: Propionibacterium_acidipropionici_55737.CDS.2927

588. h2s transport (diffusion) (rxn10541_c0)
   H2S (S_cpd00239_ext) <-> H2S (S_cpd00239_c0)  (cytoplasm)
   Genes: Transporters_added_without_gene_assignment

589. Ribonucleotide reductase: GTP (rxn05234_c0), EC 1.17.4.2
   GTP + trdrd -> H2O + dGTP + trdox  (cytoplasm)
   Genes: Open_problem

590. ATP:nucleoside-diphosphate phosphatransferase (rxn01353_c0), EC 2.7.4.6
   ATP + dGDP <-> ADP + dGTP  (cytoplasm)
   Genes: Propionibacterium_acidipropionici_55737.CDS.3463

591. Ribonucleotide reductase: CTP (rxn05235_c0), EC 1.17.4.2
   CTP + trdrd -> H2O + dCTP + trdox  (cytoplasm)
   Genes: Open_problem

592. ATP:nucleoside-diphosphate phosphatransferase (rxn01673_c0), EC 2.7.4.6
   ATP + dCDP <-> ADP + dCTP  (cytoplasm)
   Genes: Propionibacterium_acidipropionici_55737.CDS.3463

593. dCTP aminohydrolase (rxn01672_c0), EC 3.5.4.13
   H2O + H+ + dCTP -> NH3 + dUTP  (cytoplasm)
   Genes: Propionibacterium_acidipropionici_55737.CDS.657

594. ATP:nucleoside-diphosphate phosphatransferase (rxn01678_c0), EC 2.7.4.6
   ATP + dUDP <-> ADP + dUTP  (cytoplasm)
   Genes: Propionibacterium_acidipropionici_55737.CDS.3463

595. dUTP nucleotidohydrolase (rxn01519_c0), EC 3.6.1.19, 3.6.1.23
   H2O + dUTP -> PPi + dUMP  (cytoplasm)
   Genes: Propionibacterium_acidipropionici_55737.CDS.635

596. 5'-nucleotidase (dUMP) (rxn01521_c0), EC 3.1.3.5
   H2O + dUMP -> Phosphate + H+ + Deoxyuridine  (cytoplasm)
   Genes: Propionibacterium_acidipropionici_55737.CDS.1873

597. dCTP aminohydrolase (dUMP-forming) (rxn05059_c0), EC 3.5.4.30
   2 H2O + H+ + dCTP -> PPi + NH3 + dUMP  (cytoplasm)
   Genes: Propionibacterium_acidipropionici_55737.CDS.657

598. APSPTi (rxn05256_c0), EC 1.8.4.10
   APS + trdrd -> AMP + Sulfite + trdox  (cytoplasm)
   Genes: Propionibacterium_acidipropionici_55737.CDS.2271

599. Dialurate by-product drain (rxnnew79_c0)
   Dialurate (S_cpdnew28_c0) <-> Dialurate (S_cpdnew28_ext)  (cytoplasm)
   Genes: Transporters_added_without_gene_assignment

600. ATP:cob(I)yrinic acid-a,c-diamide Cobeta-adenosyltransferase (rxn03535_c0), EC 2.5.1.17
   ATP + Cob(I)yrinate diamide <-> Triphosphate + Adenosyl cobyrinate diamide  (cytoplasm)
   Genes: Propionibacterium_acidipropionici_55737.CDS.2974

601. Polyphosphate:D-glucose 6-phosphotransferase (rxn06120_c0), EC 2.7.1.63
   H+ + beta-D-Glucose + Polyphosphate <-> Triphosphate + beta-D-Glucose 6-phosphate  (cytoplasm)
   Genes: Propionibacterium_acidipropionici_55737.CDS.2744

602. ATP:polyphosphate phosphotransferase (rxn00104_c0), EC 2.7.4.1
   ADP + H+ + Triphosphate -> ATP + PPi  (cytoplasm)
   Genes: Propionibacterium_acidipropionici_55737.CDS.1430

603. ATP:polyphosphate phosphotransferase (rxnnew04_c0)
   ATP + Triphosphate <-> ADP + H+ + Polyphosphate  (cytoplasm)
   Genes: Propionibacterium_acidipropionici_55737.CDS.1430

604. GTP:polyphosphate phosphotransferase (rxnnew06_c0)
   GTP + Triphosphate <-> GDP + H+ + Polyphosphate  (cytoplasm)
   Genes: Propionibacterium_acidipropionici_55737.CDS.1430

605. Polyphosphate phosphohydrolase (rxn06303_c0), EC 3.1.3.-, 3.1.3.12, 3.1.3.24
   H2O + Polyphosphate -> Phosphate + H+ + Triphosphate  (cytoplasm)
   Genes: Propionibacterium_acidipropionici_55737.CDS.3170

606. CTP:polyphosphate phosphotransferase (rxnnew103_c0)
   CTP + Triphosphate <-> H+ + CDP + Polyphosphate  (cytoplasm)
   Genes: Propionibacterium_acidipropionici_55737.CDS.1430

607. ATP:nucleoside-diphosphate phosphatransferase (rxn00409_c0), EC 2.7.4.6
   ATP + CDP <-> ADP + CTP  (cytoplasm)
   Genes: Propionibacterium_acidipropionici_55737.CDS.3463

608. CDP-diacylglycerol synthetase (n-C14:1) (rxn08308_c0), EC 2.7.7.41
   CTP + 1,2-ditetradec-7-enoyl-sn-glycerol 3-phosphate -> PPi + CDP-1,2-ditetradec-7-enoylglycerol  (cytoplasm)
   Genes: Propionibacterium_acidipropionici_55737.CDS.927

609. CDP-diacylglycerol synthetase (n-C18:1) (rxn08312_c0), EC 2.7.7.41
   CTP + 1,2-dioctadec-11-enoyl-sn-glycerol 3-phosphate -> PPi + CDP-1,2-dioctadec-11-enoylglycerol  (cytoplasm)
   Genes: Propionibacterium_acidipropionici_55737.CDS.927

610. UTP:ammonia ligase(ADP-forming) (rxn00410_c0), EC 6.3.4.2
   ATP + NH3 + UTP <-> ADP + Phosphate + CTP + 2 H+  (cytoplasm)
   Genes: Propionibacterium_acidipropionici_55737.CDS.240

611. CDP-diacylglycerol synthetase (n-C12:0) (rxn08306_c0), EC 2.7.7.41
   CTP + 1,2-didodecanoyl-sn-glycerol 3-phosphate -> PPi + CDP-1,2-didodecanoylglycerol  (cytoplasm)
   Genes: Propionibacterium_acidipropionici_55737.CDS.927

612. CDP-diacylglycerol synthetase (n-C16:1) (rxn08310_c0), EC 2.7.7.41
   CTP + 1,2-dihexadec-9-enoyl-sn-glycerol 3-phosphate -> PPi + CDP-1,2-dihexadec-9-enoylglycerol  (cytoplasm)
   Genes: Propionibacterium_acidipropionici_55737.CDS.927

613. CTP: 2-C-Methyl-D-erythritol 4-phosphate cytidylyltransferase (rxn03907_c0), EC 2.7.7.60
   CTP + 2-C-methyl-D-erythritol4-phosphate -> PPi + 4-cytidine5-diphospho-2-C-methyl-D-erythritol  (cytoplasm)
   Genes: Propionibacterium_acidipropionici_55737.CDS.2912

614. ATP: 4-(Cytidine 5'-diphospho)-2-C-methyl-D-erythritol (rxn03908_c0), EC 2.7.1.148
   ATP + 4-cytidine5-diphospho-2-C-methyl-D-erythritol <-> ADP + 2-phospho-4-cytidine5-diphospho-2-C-methyl-D-erythritol  (cytoplasm)
   Genes: Propionibacterium_acidipropionici_55737.CDS.3157

615. 2-Phospho-4-(cytidine 5'-diphospho)-2-C-methyl-D-erythritol (rxn03910_c0), EC 4.6.1.12
   2-phospho-4-cytidine5-diphospho-2-C-methyl-D-erythritol <-> CMP + 2-C-methyl-D-erythritol2-4-cyclodiphosphate  (cytoplasm)
   Genes: Propionibacterium_acidipropionici_55737.CDS.2913

616. MECDPDH (rxn05293_c0)
   NADH + H+ + 2-C-methyl-D-erythritol2-4-cyclodiphosphate -> H2O + NAD + 1-Hydroxy-2-methyl-2-butenyl 4-diphosphate  (cytoplasm)
   Genes: Propionibacterium_acidipropionici_55737.CDS.922

617. 1-hydroxy-2-methyl-2-(E)-butenyl 4-diphosphate reductase (ipdp) (rxn08756_c0), EC 1.17.1.2
   NADH + H+ + 1-Hydroxy-2-methyl-2-butenyl 4-diphosphate -> H2O + NAD + Isopentenyldiphosphate  (cytoplasm)
   Genes: Propionibacterium_acidipropionici_55737.CDS.TIM1

618. CTP aminohydrolase (rxn00407_c0), EC 3.5.4.13
   H2O + CTP + H+ -> NH3 + UTP  (cytoplasm)
   Genes: Propionibacterium_acidipropionici_55737.CDS.657

619. ATP:nucleoside-diphosphate phosphatransferase (rxn00117_c0), EC 2.7.4.6
   ATP + UDP <-> ADP + UTP  (cytoplasm)
   Genes: Propionibacterium_acidipropionici_55737.CDS.3463

620. UTP:alpha-D-glucose-1-phosphate uridylyltransferase (rxn00213_c0), EC 2.7.7.9
   UTP + Glucose-1-phosphate -> PPi + UDP-glucose  (cytoplasm)
   Genes: Propionibacterium_acidipropionici_55737.CDS.1336 or Propionibacterium_acidipropionici_55737.CDS.3094

621. UDPglucose 4-epimerase (rxn00214_c0), EC 5.1.3.2
   UDP-glucose <-> UDP-galactose  (cytoplasm)
   Genes: Propionibacterium_acidipropionici_55737.CDS.2269

622. UTP:ammonia ligase(ADP-forming) (rxn00412_c0), EC 6.3.4.2
   H2O + ATP + L-Glutamine + UTP -> ADP + Phosphate + L-Glutamate + CTP + 2 H+  (cytoplasm)
   Genes: Propionibacterium_acidipropionici_55737.CDS.240

623. CTP diphosphohydrolase (rxn00408_c0), EC 3.6.1.15, 3.6.1.5
   H2O + CTP -> Phosphate + H+ + CDP  (cytoplasm)
   Genes: Propionibacterium_acidipropionici_55737.CDS.1065

624. ATP:CMP phosphotransferase (rxn00364_c0), EC 2.7.4.14, 2.7.4.25
   ATP + CMP <-> ADP + CDP  (cytoplasm)
   Genes: Propionibacterium_acidipropionici_55737.CDS.509

625. CDP diphosphohydrolase (rxn00366_c0), EC 3.6.1.5, 3.6.1.6
   H2O + CDP -> Phosphate + CMP + H+  (cytoplasm)
   Genes: Propionibacterium_acidipropionici_55737.CDS.1065

626. Propionibacterium RNA biosynthesis (rxnnew74_c0)
   2.026 ATP + 1.114 GTP + 0.812 CTP + 0.69 UTP -> 1.326 ADP + 1.326 Phosphate + 3.316 PPi + RNA  (cytoplasm)

627. UTP diphosphohydrolase (rxn00120_c0), EC 3.6.1.15, 3.6.1.39, 3.6.1.5
   H2O + UTP -> Phosphate + UDP + H+  (cytoplasm)
   Genes: Propionibacterium_acidipropionici_55737.CDS.1065

628. UTP:polyphosphate phosphotransferase (rxnnew104_c0)
   UTP + Triphosphate <-> UDP + H+ + Polyphosphate  (cytoplasm)
   Genes: Propionibacterium_acidipropionici_55737.CDS.1430

629. dATP:D-hexose 6-phosphotransferase (rxnnew82_c0)
   D-Mannose + Polyphosphate -> D-mannose-6-phosphate + Triphosphate  (cytoplasm)
   Genes: Propionibacterium_acidipropionici_55737.CDS.2745

630. D-Mannose 6-phosphate 1,6-phosphomutase (rxn01329_c0), EC 5.4.2.8
   D-mannose-6-phosphate <-> D-Mannose1-phosphate  (cytoplasm)
   Genes: Propionibacterium_acidipropionici_55737.CDS.2824

631. GDP:D-mannose-1-phosphate guanylyltransferase (rxn00640_c0), EC 2.7.7.22
   GDP + D-Mannose1-phosphate <-> Phosphate + H+ + GDP-mannose  (cytoplasm)
   Genes: Propionibacterium_acidipropionici_55737.CDS.1090

632. Lipomannan synthesis (rxnnew65_c0)
   30 GDP-mannose -> 30 GDP + 30 H+ + Lipomannan  (cytoplasm)
   Genes: BIOMASS

633. D-mannitol-1-phosphate:NADP+ 6-oxidoreductase (rxn01328_c0), EC 1.1.1.224
   NADP + D-mannitol-1-phosphate <-> NADPH + H+ + D-mannose-6-phosphate  (cytoplasm)
   Genes: Propionibacterium_acidipropionici_55737.CDS.2741

634. beta-D-Glucose 1-phosphate 1,6-phosphomutase (rxn01967_c0), EC 5.4.2.6
   beta-D-Glucose 1-phosphate <-> beta-D-Glucose 6-phosphate  (cytoplasm)
   Genes: Propionibacterium_acidipropionici_55737.CDS.401

635. alpha-D-Glucose 6-phosphate ketol-isomerase (rxn01977_c0), EC 5.1.3.15, 5.3.1.9
   D-glucose-6-phosphate <-> beta-D-Glucose 6-phosphate  (cytoplasm)
   Genes: Propionibacterium_acidipropionici_55737.CDS.2736

636. D-Ribose-5-phosphate ketol-isomerase (rxn00777_c0), EC 5.3.1.6
   ribose-5-phosphate <-> D-Ribulose5-phosphate  (cytoplasm)
   Genes: Propionibacterium_acidipropionici_55737.CDS.1005 or Propionibacterium_acidipropionici_55737.CDS.3282

637. ATP:D-Gluconate 6-phosphotransferase (rxn01275_c0), EC 2.7.1.12
   ATP + GLCN <-> ADP + 6-Phospho-D-gluconate  (cytoplasm)
   Genes: Propionibacterium_acidipropionici_55737.CDS.3402

638. alpha-D-Glucose 1-phosphate 1,6-phosphomutase (rxn00704_c0), EC 5.4.2.2, 5.4.2.5
   Glucose-1-phosphate <-> D-glucose-6-phosphate  (cytoplasm)
   Genes: Propionibacterium_acidipropionici_55737.CDS.398

639. Arbutin 6-phosphate glucohydrolase (rxn08025_c0), EC 3.2.1.86
   H2O + Arbutin-6P <-> D-glucose-6-phosphate + Quinol  (cytoplasm)
   Genes: Propionibacterium_acidipropionici_55737.CDS.2834

640. D-Glucose 6-phosphate transport via proton symport (rxn12575_c0)
   H+ (S_cpd00067_ext) + D-glucose-6-phosphate (S_cpd00079_ext) <-> H+ (S_cpd00067_c0) + D-glucose-6-phosphate (S_cpd00079_c0)  (cytoplasm)
   Genes: Transporters_added_without_gene_assignment

641. UDPglucose:D-glucose-6-phosphate 1-alpha-D-glucosyltransferase (rxnnew99_c0)
   D-glucose-6-phosphate + ADPglucose <-> ADP + Trehalose 6-phosphate  (cytoplasm)
   Genes: Propionibacterium_acidipropionici_55737.CDS.794

642. Trehalose-6-phosphate phosphohydrolase (rxn02004_c0), EC 3.1.3.12
   H2O + Trehalose 6-phosphate -> Phosphate + H+ + TRHL  (cytoplasm)
   Genes: Propionibacterium_acidipropionici_55737.CDS.793

643. Maltose alpha-D-glucosylmutase (rxn01134_c0), EC 5.4.99.16
   Maltose <-> TRHL  (cytoplasm)
   Genes: Propionibacterium_acidipropionici_55737.CDS.406

644. alpha,alpha-Trehalose:orthophosphate beta-D-glucosyltransferase (rxn01966_c0), EC 2.4.1.64
   Phosphate + H+ + TRHL <-> D-Glucose + beta-D-Glucose 1-phosphate  (cytoplasm)
   Genes: Propionibacterium_acidipropionici_55737.CDS.402 or Propionibacterium_acidipropionici_55737.CDS.1819

645. Lactose galactohydrolase (rxn00816_c0), EC 3.2.1.108, 3.2.1.23
   H2O + LACT <-> D-Glucose + Galactose  (cytoplasm)
   Genes: Propionibacterium_acidipropionici_55737.CDS.2842 or Propionibacterium_acidipropionici_55737.CDS.2705 or Propionibacterium_acidipropionici_55737.CDS.2619 or Propionibacterium_acidipropionici_55737.CDS.2841 or Propionibacterium_acidipropionici_55737.CDS.2403 or Propionibacterium_acidipropionici_55737.CDS.1248 or Propionibacterium_acidipropionici_55737.CDS.2174

646. Maltodextrin glucosidase (maltotriose) (rxn05746_c0), EC 2.4.1.8, 3.2.1.20
   H2O + Amylotriose <-> D-Glucose + Maltose  (cytoplasm)
   Genes: Propionibacterium_acidipropionici_55737.CDS.1851

647. beta-glucosidase (methyl-alpha-D-glucoside) (rxn09978_c0), EC 3.2.1.21
   H2O + alpha-Methyl-D-glucoside <-> D-Glucose + Methanol  (cytoplasm)
   Genes: Propionibacterium_acidipropionici_55737.CDS.1777 or Propionibacterium_acidipropionici_55737.CDS.2295 or Propionibacterium_acidipropionici_55737.CDS.1776 or Propionibacterium_acidipropionici_55737.CDS.2294 or Propionibacterium_acidipropionici_55737.CDS.2293 or Propionibacterium_acidipropionici_55737.CDS.325 or Propionibacterium_acidipropionici_55737.CDS.438

648. Maltose:orthophosphate 1-beta-D-glucosyltransferase (rxn01132_c0), EC 2.4.1.8
   Phosphate + H+ + Maltose <-> D-Glucose + beta-D-Glucose 1-phosphate  (cytoplasm)
   Genes: Propionibacterium_acidipropionici_55737.CDS.402 or Propionibacterium_acidipropionici_55737.CDS.1819

649. beta-glucosidase (rxn09979_c0), EC 3.2.1.21
   H2O + beta-Methylglucoside <-> D-Glucose + Methanol  (cytoplasm)
   Genes: Propionibacterium_acidipropionici_55737.CDS.1777 or Propionibacterium_acidipropionici_55737.CDS.2295 or Propionibacterium_acidipropionici_55737.CDS.1776 or Propionibacterium_acidipropionici_55737.CDS.2294 or Propionibacterium_acidipropionici_55737.CDS.2293 or Propionibacterium_acidipropionici_55737.CDS.325 or Propionibacterium_acidipropionici_55737.CDS.438

650. alpha-D-Glucoside glucohydrolase (rxn00817_c0), EC 3.2.1.22
   H2O + Melibiose <-> D-Glucose + Galactose  (cytoplasm)
   Genes: Propionibacterium_acidipropionici_55737.CDS.2429 or Propionibacterium_acidipropionici_55737.CDS.2822 or Propionibacterium_acidipropionici_55737.CDS.1882

651. 6-phospho-beta-galactosidase (rxn10852_c0), EC 3.2.1.85
   H2O + Lactose-6-phosphate <-> D-Glucose + 6-Phospho-D-galactose  (cytoplasm)
   Genes: Propionibacterium_acidipropionici_55737.CDS.2834

652. D-Galactose 6-phosphate ketol-isomerase (rxn02318_c0), EC 5.3.1.26
   6-Phospho-D-galactose <-> D-Tagatose 6-phosphate  (cytoplasm)
   Genes: Propionibacterium_acidipropionici_55737.CDS.829

653. Galactitol-1-phosphate:NAD oxidoreductase (rxn03856_c0), EC 1.1.1.-, 1.1.1.251
   NAD + Galactitol 1-phosphate <-> NADH + H+ + D-Tagatose 6-phosphate  (cytoplasm)
   Genes: Propionibacterium_acidipropionici_55737.CDS.1711

654. ATP:D-tagatose-6-phosphate 1-phosphotransferase (rxn02314_c0), EC 2.7.1.11, 2.7.1.144, 2.7.1.56
   ATP + D-Tagatose 6-phosphate <-> ADP + D-Tagatose 1,6-biphosphate  (cytoplasm)
   Genes: Propionibacterium_acidipropionici_55737.CDS.2331

655. ATP:D-tagatose 6-phosphotransferase (rxn02094_c0), EC 2.7.1.101
   ATP + D-Tagatose <-> ADP + D-Tagatose 6-phosphate  (cytoplasm)
   Genes: Propionibacterium_acidipropionici_55737.CDS.2536

656. rxn11877 (rxn11877_c0), EC 5.3.1.-
   H2O + D-Galactosamine 6-phosphate <-> NH3 + D-Tagatose 6-phosphate  (cytoplasm)
   Genes: Propionibacterium_acidipropionici_55737.CDS.3080

657. ATP:D-galactose 1-phosphotransferase (rxn00808_c0), EC 2.7.1.6
   ATP + Galactose <-> ADP + D-Galactose 1-phosphate  (cytoplasm)
   Genes: Propionibacterium_acidipropionici_55737.CDS.1760 or Propionibacterium_acidipropionici_55737.CDS.1337

658. D-galactose transport in via proton symport (rxn05566_c0)
   H+ (S_cpd00067_ext) + Galactose (S_cpd00108_ext) <-> H+ (S_cpd00067_c0) + Galactose (S_cpd00108_c0)  (cytoplasm)
   Genes: Propionibacterium_acidipropionici_55737.CDS.832 or Propionibacterium_acidipropionici_55737.CDS.2823

659. Methanol diffusion (rxn10570_c0)
   Methanol (S_cpd00116_ext) <-> Methanol (S_cpd00116_c0)  (cytoplasm)
   Genes: Transporters_added_without_gene_assignment

660. Amylomaltase (maltotriose) (rxn08126_c0), EC 2.4.1.25, 2.4.1.8, 3.2.1.20
   Maltose + Amylotriose -> D-Glucose + Maltotetraose  (cytoplasm)
   Genes: Propionibacterium_acidipropionici_55737.CDS.1075

661. Amylomaltase (maltotetraose) (rxn08127_c0), EC 2.4.1.25, 2.4.1.8, 3.2.1.20
   Maltose + Maltotetraose -> D-Glucose + Maltopentaose  (cytoplasm)
   Genes: Propionibacterium_acidipropionici_55737.CDS.1075

662. Maltodextrin glucosidase (maltopentaose) (rxn08934_c0)
   H2O + Maltopentaose -> D-Glucose + Maltotetraose  (cytoplasm)
   Genes: Propionibacterium_acidipropionici_55737.CDS.1851

663. Maltodextrin glucosidase (maltotetraose) (rxn08933_c0)
   H2O + Maltotetraose -> D-Glucose + Amylotriose  (cytoplasm)
   Genes: Propionibacterium_acidipropionici_55737.CDS.1851

664. Maltotriose transport via proton symport (rxn12548_c0)
   H+ (S_cpd00067_ext) + Amylotriose (S_cpd01262_ext) <-> H+ (S_cpd00067_c0) + Amylotriose (S_cpd01262_c0)  (cytoplasm)
   Genes: Transporters_added_without_gene_assignment

665. Amylomaltase (maltopentaose) (rxn08128_c0), EC 2.4.1.25, 2.4.1.8, 3.2.1.20
   Maltose + Maltopentaose -> D-Glucose + Maltohexaose  (cytoplasm)
   Genes: Propionibacterium_acidipropionici_55737.CDS.1075

666. Maltodextrin glucosidase (maltohexaose) (rxn08935_c0)
   H2O + Maltohexaose -> D-Glucose + Maltopentaose  (cytoplasm)
   Genes: Propionibacterium_acidipropionici_55737.CDS.1851

667. Maltooligosyl-trehalose synthase (rxnnew07_c0)
   Maltopentaose <-> Amylotriosyl-trehalose  (cytoplasm)
   Genes: Propionibacterium_acidipropionici_55737.CDS.2686

668. Maltooligosyl-trehalose trehalhydrolase (rxnnew08_c0)
   H2O + Amylotriosyl-trehalose -> TRHL + Amylotriose  (cytoplasm)
   Genes: Propionibacterium_acidipropionici_55737.CDS.2680

669. trehalose transport in via proton symporter (rxn09655_c0)
   H+ (S_cpd00067_c0) + TRHL (S_cpd00794_c0) -> H+ (S_cpd00067_ext) + TRHL (S_cpd00794_ext)  (cytoplasm)
   Genes: Transporters_added_without_gene_assignment

670. Amylomaltase (maltohexaose) (rxn08129_c0), EC 2.4.1.25
   Maltose + Maltohexaose -> D-Glucose + Maltoheptaose  (cytoplasm)
   Genes: Propionibacterium_acidipropionici_55737.CDS.1075

671. Maltodextrin glucosidase (maltoheptaose) (rxn08936_c0)
   H2O + Maltoheptaose -> D-Glucose + Maltohexaose  (cytoplasm)
   Genes: Propionibacterium_acidipropionici_55737.CDS.1851

672. alpha-D-Glucoside glucohydrolase (rxn00022_c0), EC 3.2.1.20
   H2O + Maltose -> 2 D-Glucose  (cytoplasm)
   Genes: Propionibacterium_acidipropionici_55737.CDS.1851 or Propionibacterium_acidipropionici_55737.CDS.1872 or Propionibacterium_acidipropionici_55737.CDS.1855

673. D-Glucitol:NAD+ 2-oxidoreductase (rxn00634_c0), EC 1.1.1.124, 1.1.1.138, 1.1.1.14
   NAD + Sorbitol <-> NADH + H+ + D-Fructose  (cytoplasm)
   Genes: Propionibacterium_acidipropionici_55737.CDS.1714 or Propionibacterium_acidipropionici_55737.CDS.194

674. ATP:D-fructose 6-phosphotransferase (rxn00547_c0), EC 2.7.1.1, 2.7.1.4
   ATP + D-Fructose -> ADP + D-fructose-6-phosphate  (cytoplasm)
   Genes: Propionibacterium_acidipropionici_55737.CDS.1974

675. glycine transport in/out via proton symport (rxn05582_c0), EC 2.A.3.1.-
   Glycine (S_cpd00033_ext) + H+ (S_cpd00067_ext) <-> Glycine (S_cpd00033_c0) + H+ (S_cpd00067_c0)  (cytoplasm)
   Genes: Propionibacterium_acidipropionici_55737.CDS.1042

676. O-Succinyl-L-homoserine succinate-lyase (adding cysteine) (rxn00740_c0), EC 2.5.1.48, 4.3.1.-
   H2O + O-Succinyl-L-homoserine -> NH3 + Succinate + H+ + 2-Oxobutyrate  (cytoplasm)
   Genes: Propionibacterium_acidipropionici_55737.CDS.2927

677. L-Aspartate ammonia-lyase (rxn00347_c0), EC 3.5.1.38, 4.3.1.1
   L-Aspartate <-> NH3 + Fumarate  (cytoplasm)
   Genes: Propionibacterium_acidipropionici_55737.CDS.2772 or Propionibacterium_acidipropionici_55737.CDS.952

678. LL-2,6-Diaminoheptanedioate 2-epimerase (rxn01974_c0), EC 5.1.1.7
   LL-2,6-Diaminopimelate <-> meso-2,6-Diaminopimelate  (cytoplasm)
   Genes: Propionibacterium_acidipropionici_55737.CDS.664

679. meso-2,6-Diaminoheptanedioate carboxy-lyase (rxn00313_c0), EC 4.1.1.20
   H+ + meso-2,6-Diaminopimelate -> CO2 + L-Lysine  (cytoplasm)
   Genes: Propionibacterium_acidipropionici_55737.CDS.2456 or Propionibacterium_acidipropionici_55737.CDS.348

680. LYSt3r (rxn05305_c0)
   L-Lysine (S_cpd00039_c0) + H+ (S_cpd00067_ext) -> L-Lysine (S_cpd00039_ext) + H+ (S_cpd00067_c0)  (cytoplasm)
   Genes: Propionibacterium_acidipropionici_55737.CDS.787

681. L-lysine reversible transport via proton symport (rxn09674_c0)
   L-Lysine (S_cpd00039_ext) + H+ (S_cpd00067_ext) <-> L-Lysine (S_cpd00039_c0) + H+ (S_cpd00067_c0)  (cytoplasm)
   Genes: Propionibacterium_acidipropionici_55737.CDS.3254

682. L-Ornithine ammonia-lyase(cyclizing) (rxn00471_c0), EC 4.3.1.12
   Ornithine -> NH3 + H+ + L-Proline  (cytoplasm)
   Genes: Propionibacterium_acidipropionici_55737.CDS.1881

683. EX_pro_L_e (rxn10945_c0)
   L-Proline (S_cpd00129_c0) -> L-Proline (S_cpd00129_ext)  (cytoplasm)
   Genes: Propionibacterium_acidipropionici_55737.CDS.3244 or Propionibacterium_acidipropionici_55737.CDS.1838 or Propionibacterium_acidipropionici_55737.CDS.1798 or Propionibacterium_acidipropionici_55737.CDS.3245

684. L-Proline-ABC transport (rxn05165_c0), EC 3.6.3.22
   H2O + ATP + L-Proline -> ADP + Phosphate + H+ + L-Proline  (cytoplasm)
   Genes: (Propionibacterium_acidipropionici_55737.CDS.1734 or Propionibacterium_acidipropionici_55737.CDS.2862 or Propionibacterium_acidipropionici_55737.CDS.2856) and (Propionibacterium_acidipropionici_55737.CDS.1737 or Propionibacterium_acidipropionici_55737.CDS.2860) and (Propionibacterium_acidipropionici_55737.CDS.1735 or Propionibacterium_acidipropionici_55737.CDS.2858)

685. L-Proline:NAD+ 5-oxidoreductase (rxn00929_c0), EC 1.5.1.2
   NAD + L-Proline <-> NADH + H+ + 1-Pyrroline-5-carboxylate  (cytoplasm)
   Genes: Propionibacterium_acidipropionici_55737.CDS.2775 or Propionibacterium_acidipropionici_55737.CDS.1474

686. Proline dehydrogenase (rxn09188_c0), EC 1.5.99.8
   FAD + L-Proline <-> FADH2 + 1-Pyrroline-5-carboxylate  (cytoplasm)
   Genes: Propionibacterium_acidipropionici_55737.CDS.3277 or Propionibacterium_acidipropionici_55737.CDS.1477

687. L-1-Pyrroline-5-carboxylate:NAD+ oxidoreductase (rxn00503_c0), EC 1.5.1.12
   2 H2O + NAD + 1-Pyrroline-5-carboxylate -> NADH + L-Glutamate + H+  (cytoplasm)
   Genes: Propionibacterium_acidipropionici_55737.CDS.3277

688. L-Proline:NADP+ 5-oxidoreductase (rxn00931_c0), EC 1.5.1.2
   NADPH + H+ + 1-Pyrroline-5-carboxylate -> NADP + L-Proline  (cytoplasm)
   Genes: Propionibacterium_acidipropionici_55737.CDS.2775 or Propionibacterium_acidipropionici_55737.CDS.1474

689. L-Proline racemase (rxn00933_c0), EC 5.1.1.4
   L-Proline <-> D-Proline  (cytoplasm)
   Genes: Propionibacterium_acidipropionici_55737.CDS.1123

690. 5-Aminopentanoate:lipoate oxidoreductase (cyclizing) (rxn02029_c0), EC 1.21.4.1, 1.4.1.12
   5-Aminopentanoate + Lipoate <-> H+ + D-Proline + Dihydrolipoate  (cytoplasm)
   Genes: Propionibacterium_acidipropionici_55737.CDS.1119 and Propionibacterium_acidipropionici_55737.CDS.1121

691. L-proline transport in via proton symport (rxn05638_c0)
   H+ (S_cpd00067_ext) + L-Proline (S_cpd00129_ext) <-> H+ (S_cpd00067_c0) + L-Proline (S_cpd00129_c0)  (cytoplasm)
   Genes: Propionibacterium_acidipropionici_55737.CDS.3244 or Propionibacterium_acidipropionici_55737.CDS.1838 or Propionibacterium_acidipropionici_55737.CDS.1798 or Propionibacterium_acidipropionici_55737.CDS.3245

692. ornithine transport in via proton symport (rxn05628_c0)
   Ornithine (S_cpd00064_c0) + H+ (S_cpd00067_c0) -> Ornithine (S_cpd00064_ext) + H+ (S_cpd00067_ext)  (cytoplasm)
   Genes: Transporters_added_without_gene_assignment

693. 3-Carboxy-3-hydroxy-4-methylpentanoate 3-methyl-2-oxobutanoate-lyase (rxn00902_c0), EC 2.3.3.13, 4.1.3.12
   H2O + Acetyl-CoA + 3-Methyl-2-oxobutanoate -> CoA + H+ + 2-Isopropylmalate  (cytoplasm)
   Genes: Propionibacterium_acidipropionici_55737.CDS.219

694. 2-Isopropylmalate hydro-lyase (rxn02789_c0), EC 4.2.1.33
   2-Isopropylmalate <-> H2O + 2-Isopropylmaleate  (cytoplasm)
   Genes: Propionibacterium_acidipropionici_55737.CDS.271 and Propionibacterium_acidipropionici_55737.CDS.272

695. 3-Isopropylmalate hydro-lyase (rxn02811_c0), EC 4.2.1.33
   3-Isopropylmalate <-> H2O + 2-Isopropylmaleate  (cytoplasm)
   Genes: Propionibacterium_acidipropionici_55737.CDS.271 and Propionibacterium_acidipropionici_55737.CDS.272

696. Acetyl-CoA:L-homoserine O-acetyltransferase (rxn01303_c0), EC 2.3.1.31
   Acetyl-CoA + L-Homoserine -> CoA + O-Acetyl-L-homoserine  (cytoplasm)
   Genes: Propionibacterium_acidipropionici_55737.CDS.568 and Propionibacterium_acidipropionici_55737.CDS.567

697. Acetyl-CoA:acetyl-CoA C-acetyltransferase (rxn00178_c0), EC 2.3.1.9
   2 Acetyl-CoA <-> CoA + Acetoacetyl-CoA  (cytoplasm)
   Genes: Propionibacterium_acidipropionici_55737.CDS.1698 or Propionibacterium_acidipropionici_55737.CDS.954

698. Succinyl-CoA:acetyl-CoA C-acyltransferase (rxn00598_c0), EC 2.3.1.-, 2.3.1.16, 2.3.1.174
   Acetyl-CoA + Succinyl-CoA <-> CoA + 3-Oxoadipyl-CoA  (cytoplasm)
   Genes: Propionibacterium_acidipropionici_55737.CDS.1698 or Propionibacterium_acidipropionici_55737.CDS.954

699. Acyl-CoA:beta-D-galactoside 6-acetyltransferase (rxn06190_c0), EC 2.3.1.18
   Acetyl-CoA + beta-D-Galactoside <-> CoA + 6-Acetyl-beta-D-galactoside  (cytoplasm)
   Genes: Propionibacterium_acidipropionici_55737.CDS.964

700. Succinyl-CoA:2,3,4,5-tetrahydropyridine-2,6-dicarboxylate (rxn03031_c0), EC 2.3.1.117
   H2O + Succinyl-CoA + tetrahydrodipicolinate <-> CoA + N-Succinyl-L-2-amino-6-oxopimelate  (cytoplasm)
   Genes: Propionibacterium_acidipropionici_55737.CDS.3302

701. Propanoate:CoA ligase (AMP-forming) (rxn00674_c0), EC 6.2.1.1, 6.2.1.17
   ATP + CoA + H+ + Propionate -> PPi + AMP + Propionyl-CoA  (cytoplasm)
   Genes: Propionibacterium_acidipropionici_55737.CDS.177 or Propionibacterium_acidipropionici_55737.CDS.176

702. propionate transport in/out via proton symport (rxn05634_c0), EC 2.A.20.-.-
   H+ (S_cpd00067_ext) + Propionate (S_cpd00141_ext) <-> H+ (S_cpd00067_c0) + Propionate (S_cpd00141_c0)  (cytoplasm)
   Genes: Transporters_added_without_gene_assignment

703. propanamide amidase (rxn12230_c0)
   H2O + propane amide <-> NH3 + Propionate  (cytoplasm)
   Genes: Propionibacterium_acidipropionici_55737.CDS.1810

704. IMP:L-aspartate ligase (GDP-forming) (rxn00838_c0), EC 6.3.4.4
   GTP + L-Aspartate + IMP -> Phosphate + GDP + 2 H+ + Adenylosuccinate  (cytoplasm)
   Genes: Propionibacterium_acidipropionici_55737.CDS.147 or Propionibacterium_acidipropionici_55737.CDS.1406

705. L-Aspartate racemase (rxn00348_c0), EC 5.1.1.13
   L-Aspartate <-> D-Aspartate  (cytoplasm)
   Genes: Propionibacterium_acidipropionici_55737.CDS.1029

706. L-aspartate:L-glutamine amido-ligase (AMP-forming) (rxn00416_c0), EC 6.3.5.4
   H2O + ATP + L-Aspartate + L-Glutamine -> PPi + AMP + L-Glutamate + L-Asparagine  (cytoplasm)
   Genes: Propionibacterium_acidipropionici_55737.CDS.375 or Propionibacterium_acidipropionici_55737.CDS.368

707. L-Asparagine amidohydrolase (rxn00342_c0), EC 3.5.1.1, 3.5.1.38
   H2O + L-Asparagine -> NH3 + L-Aspartate  (cytoplasm)
   Genes: Propionibacterium_acidipropionici_55737.CDS.1393

708. ATP:L-aspartate 4-phosphotransferase (rxn00337_c0), EC 2.7.2.4
   ATP + L-Aspartate + H+ <-> ADP + 4-Phospho-L-aspartate  (cytoplasm)
   Genes: Propionibacterium_acidipropionici_55737.CDS.2716

709. L-Aspartate-4-semialdehyde:NADP+ oxidoreductase (phosphorylating) (rxn01643_c0), EC 1.2.1.11
   NADPH + 4-Phospho-L-aspartate -> NADP + Phosphate + L-Aspartate4-semialdehyde  (cytoplasm)
   Genes: Propionibacterium_acidipropionici_55737.CDS.1475

710. L-Homoserine:NADP+ oxidoreductase (rxn01302_c0), EC 1.1.1.3
   NADPH + H+ + L-Aspartate4-semialdehyde -> NADP + L-Homoserine  (cytoplasm)
   Genes: Propionibacterium_acidipropionici_55737.CDS.350

711. L-Homoserine:NAD+ oxidoreductase (rxn01301_c0), EC 1.1.1.3
   NAD + L-Homoserine <-> NADH + H+ + L-Aspartate4-semialdehyde  (cytoplasm)
   Genes: Propionibacterium_acidipropionici_55737.CDS.350

712. ATP:L-homoserine O-phosphotransferase (rxn01300_c0), EC 2.7.1.39
   ATP + L-Homoserine <-> ADP + O-Phospho-L-homoserine  (cytoplasm)
   Genes: Propionibacterium_acidipropionici_55737.CDS.351

713. O-Phospho-L-homoserine phospho-lyase (adding water) (rxn01069_c0), EC 4.2.3.1, 4.2.99.2
   H2O + O-Phospho-L-homoserine -> Phosphate + H+ + L-Threonine  (cytoplasm)
   Genes: Propionibacterium_acidipropionici_55737.CDS.462

714. L-threonine ammonia-lyase (rxn00737_c0), EC 4.3.1.19
   L-Threonine -> NH3 + 2-Oxobutyrate  (cytoplasm)
   Genes: Propionibacterium_acidipropionici_55737.CDS.1457

715. THRt2 (rxn05300_c0)
   H+ (S_cpd00067_ext) + L-Threonine (S_cpd00161_ext) <-> H+ (S_cpd00067_c0) + L-Threonine (S_cpd00161_c0)  (cytoplasm)
   Genes: Transporters_added_without_gene_assignment

716. threonine-phosphate synthase (rxn10609_c0), EC 2.7.1.-, 2.7.1.177
   ATP + L-Threonine <-> ADP + L-Threonine phosphate  (cytoplasm)
   Genes: Open_problem

717. L-threonine-O-3-phosphate carboxy-lyase (rxn04385_c0), EC 4.1.1.81
   H+ + L-Threonine phosphate -> CO2 + (R)-1-Aminopropan-2-yl phosphate  (cytoplasm)
   Genes: Propionibacterium_acidipropionici_55737.CDS.2975

718. adenosylcobyric acid:(R)-1-aminopropan-2-yl phosphate ligase (rxn04384_c0), EC 6.3.1.10
   ATP + (R)-1-Aminopropan-2-yl phosphate + Adenosylcobyric acid <-> ADP + Phosphate + 2 H+ + Adenosyl cobinamide phosphate  (cytoplasm)
   Genes: Propionibacterium_acidipropionici_55737.CDS.2979

719. rxn04413 (rxn04413_c0), EC 2.7.1.156
   GTP + Adenosyl cobinamide <-> GDP + H+ + Adenosyl cobinamide phosphate  (cytoplasm)
   Genes: Propionibacterium_acidipropionici_55737.CDS.2979

720. Adenosyl cobinamide kinase (rxn03536_c0), EC 2.7.1.156
   ATP + Adenosyl cobinamide <-> ADP + H+ + Adenosyl cobinamide phosphate  (cytoplasm)
   Genes: Propionibacterium_acidipropionici_55737.CDS.2979

721. Adenosyl cobinamide phosphate guanyltransferase (rxn03537_c0), EC 2.7.7.62
   GTP + H+ + Adenosyl cobinamide phosphate -> PPi + Adenosylcobinamide-GDP  (cytoplasm)
   Genes: Propionibacterium_acidipropionici_55737.CDS.2979

722. Cystathionine Gamma-lyase (rxnnew15_c0)
   L-Homoserine -> NH3 + 2-Oxobutyrate  (cytoplasm)
   Genes: Propionibacterium_acidipropionici_55737.CDS.2090

723. L-Homoserine transport in via proton symport (rxn05684_c0)
   H+ (S_cpd00067_ext) + L-Homoserine (S_cpd00227_ext) <-> H+ (S_cpd00067_c0) + L-Homoserine (S_cpd00227_c0)  (cytoplasm)
   Genes: Transporters_added_without_gene_assignment

724. Aspartate-H+ symport (rxn05217_c0)
   L-Aspartate (S_cpd00041_ext) + H+ (S_cpd00067_ext) <-> L-Aspartate (S_cpd00041_c0) + H+ (S_cpd00067_c0)  (cytoplasm)
   Genes: Propionibacterium_acidipropionici_55737.CDS.2641

725. tRNA-dependent Asparagine biosynthesis (rxnnew76_c0)
   2 H2O + 2 ATP + L-Aspartate + L-Glutamine -> ADP + Phosphate + PPi + AMP + L-Glutamate + H+ + L-Asparagine  (cytoplasm)
   Genes: Propionibacterium_acidipropionici_55737.CDS.470 and Propionibacterium_acidipropionici_55737.CDS.421 and Propionibacterium_acidipropionici_55737.CDS.423 and Propionibacterium_acidipropionici_55737.CDS.420